# Pyrimidine metabolism - Aeromonas hydrophila AL06-06
KEGG pathway ahh00240
Organism: Aeromonas hydrophila AL06-06 (Prokaryotes > Bacteria > other Gammaproteobacteria > Aeromonas)
Projected from a reference pathway through KEGG orthologs, so not all of it need apply to this organism.
Only part of this genome's gene assignments is listed here.
Class: Metabolism > Nucleotide metabolism

[Pyrimidine deoxyribonucleotide biosynthesis, UDP => dTTP (module M00938, complete in this genome)]
Step 1: UDP => dUDP. dUDP + Thioredoxin disulfide + H2O <=> Thioredoxin + UDP (R02018, EC 1.17.4.1). Catalysed by ribonucleoside-diphosphate reductase alpha chain: RY45_04860, RY45_11200; ribonucleoside-diphosphate reductase beta chain: RY45_11195.
Step 2: dUDP <=> dUTP. ATP + dUDP <=> ADP + dUTP (R02331, EC 2.7.4.6). Catalysed by nucleoside-diphosphate kinase: RY45_09570.
Step 3: dUTP => dUMP. dUTP + H2O <=> dUMP + Diphosphate (R02100, EC 3.6.1.23). Catalysed by dUTP diphosphatase: RY45_01090.
Step 4: dUMP => dTMP. dUMP + 5,10-Methylenetetrahydrofolate <=> Dihydrofolate + dTMP (R02101, EC 2.1.1.45). Catalysed by thymidylate synthase: RY45_03830.
Step 5: dTMP => dTDP. ATP + dTMP <=> ADP + dTDP (R02094, EC 2.7.4.9). Catalysed by dTMP kinase: RY45_11580.
Step 6: dTDP <=> dTTP. ATP + dTDP <=> ADP + dTTP (R02093, EC 2.7.4.6). Catalysed by nucleoside-diphosphate kinase: RY45_09570.

[Pyrimidine ribonucleotide biosynthesis, UMP => UDP/UTP,CDP/CTP (module M00052, complete in this genome)]
Step 1: UMP <=> UDP. ATP + UMP <=> ADP + UDP (R00158, EC 2.7.4.22). Catalysed by uridylate kinase: RY45_06305.
Step 2: UDP <=> UTP. ATP + UDP <=> ADP + UTP (R00156, EC 2.7.4.6). Catalysed by nucleoside-diphosphate kinase: RY45_09570.
Step 3: UTP => CTP. ATP + UTP + Ammonia <=> ADP + Orthophosphate + CTP (R00571, EC 6.3.4.2). Catalysed by CTP synthase: pyrG (RY45_04600). Alternatively: ATP + UTP + L-Glutamine + H2O <=> ADP + Orthophosphate + CTP + L-Glutamate (R00573, EC 6.3.4.2). Catalysed by CTP synthase: pyrG.
Step 4: CTP <=> CDP. ATP + CDP <=> ADP + CTP (R00570, EC 2.7.4.6). Catalysed by nucleoside-diphosphate kinase: RY45_09570.

[Deoxyribonucleotide biosynthesis, ADP/GDP/CDP/UDP => dATP/dGTP/dCTP/dUTP (module M00053, complete in this genome)]
Step 1: ADP => dADP. dADP + Thioredoxin disulfide + H2O <=> Thioredoxin + ADP (R02017, EC 1.17.4.1). Catalysed by ribonucleoside-diphosphate reductase alpha chain: RY45_04860, RY45_11200; ribonucleoside-diphosphate reductase beta chain: RY45_11195.
Step 2: dADP => dATP. ATP + dADP <=> ADP + dATP (R01137, EC 2.7.4.6). Catalysed by nucleoside-diphosphate kinase: RY45_09570.
Step 3: New starting compound: GDP => dGDP. dGDP + Thioredoxin disulfide + H2O <=> GDP + Thioredoxin (R02019, EC 1.17.4.1). Catalysed by ribonucleoside-diphosphate reductase alpha chain: RY45_04860, RY45_11200; ribonucleoside-diphosphate reductase beta chain: RY45_11195.
Step 4: dGDP => dGTP. ATP + dGDP <=> ADP + dGTP (R01857, EC 2.7.4.6). Catalysed by nucleoside-diphosphate kinase: RY45_09570.
Step 5: New starting compound: CDP => dCDP. dCDP + Thioredoxin disulfide + H2O <=> Thioredoxin + CDP (R02024, EC 1.17.4.1). Catalysed by ribonucleoside-diphosphate reductase alpha chain: RY45_04860, RY45_11200; ribonucleoside-diphosphate reductase beta chain: RY45_11195.
Step 6: dCDP <=> dCTP. ATP + dCDP <=> ADP + dCTP (R02326, EC 2.7.4.6). Catalysed by nucleoside-diphosphate kinase: RY45_09570.
Step 7: New starting compound: UDP => dUDP. Reaction R02018 (RY45_04860, RY45_11200, RY45_11195), as in step 1 of module M00938.
Step 8: dUDP <=> dUTP. Reaction R02331 (RY45_09570), as in step 2 of module M00938.

[De novo pyrimidine biosynthesis, glutamine (+ PRPP) => UMP (module M00051, partly present)]
Step 1: L-Glutamine => Carbamoyl phosphate. 2 ATP + L-Glutamine + HCO3- + H2O <=> 2 ADP + Orthophosphate + L-Glutamate + Carbamoyl phosphate (R00575, EC 6.3.5.5). Catalysed by carbamoyl-phosphate synthase large subunit: carB (RY45_14325); carbamoyl-phosphate synthase small subunit: RY45_14330.
Step 2: Carbamoyl phosphate => N-Carbamoyl-L-aspartate. Carbamoyl phosphate + L-Aspartate <=> Orthophosphate + N-Carbamoyl-L-aspartate (R01397, EC 2.1.3.2). Catalysed by aspartate carbamoyltransferase catalytic subunit: RY45_21320.
Step 3: N-Carbamoyl-L-aspartate <=> (S)-Dihydroorotate. (S)-Dihydroorotate + H2O <=> N-Carbamoyl-L-aspartate (R01993, EC 3.5.2.3). Catalysed by dihydroorotase: RY45_13505, RY45_20475.
Step 4: (S)-Dihydroorotate <=> Orotate. (S)-Dihydroorotate + Quinone <=> Orotate + Hydroquinone (R01868, EC 1.3.5.2). Catalysed by dihydroorotate dehydrogenase: RY45_11430.
Step 5: Orotate + 5-Phospho-alpha-D-ribose 1-diphosphate <=> Orotidine 5'-phosphate. Orotidine 5'-phosphate + Diphosphate <=> Orotate + 5-Phospho-alpha-D-ribose 1-diphosphate (R01870, EC 2.4.2.10). Catalysed by orotate phosphoribosyltransferase: pyrE (RY45_21925).
Step 6: Orotidine 5'-phosphate => UMP. Orotidine 5'-phosphate <=> UMP + CO2 (R00965, EC 4.1.1.23). Catalysed by orotidine-5'-phosphate decarboxylase: RY45_09860.

[Further reactions]
5,6-Dihydrouracil <=> 3-Ureidopropionate. 5,6-Dihydrouracil + H2O <=> 3-Ureidopropionate (R02269, EC 3.5.2.2). Catalysed by dihydropyrimidinase: RY45_12020.
(R)-5,6-Dihydrothymine <=> (R)-3-Ureidoisobutyrate. (R)-5,6-Dihydrothymine + H2O <=> (R)-3-Ureidoisobutyrate (R03055, EC 3.5.2.2). Catalysed by dihydropyrimidinase: RY45_12020.
3-Oxopropanoate => 3-Hydroxypropanoate. 3-Hydroxypropanoate + NADP+ <=> 3-Oxopropanoate + NADPH + H+ (R09289, EC 1.1.1.-). Catalysed by 3-hydroxy acid dehydrogenase / malonic semialdehyde reductase: RY45_02825.
Uracil => UMP. UMP + Diphosphate <=> Uracil + 5-Phospho-alpha-D-ribose 1-diphosphate (R00966, EC 2.4.2.9). Catalysed by uracil phosphoribosyltransferase: upp (RY45_08580).
UMP => Uridine. UMP + H2O <=> Uridine + Orthophosphate (R00963, EC 3.1.3.5). Catalysed by 5'-nucleotidase: RY45_10275, RY45_16275; 5'-nucleotidase: RY45_13760; 5'/3'-nucleotidase: RY45_04630; 5'-nucleotidase / UDP-sugar diphosphatase: RY45_05545.
Uridine => UMP. ATP + Uridine <=> ADP + UMP (R00964, EC 2.7.1.48). Catalysed by uridine kinase: RY45_11680.
Uracil <=> Pseudouridine 5'-phosphate. Uracil + D-Ribose 5-phosphate <=> Pseudouridine 5'-phosphate + H2O (R01055, EC 4.2.1.70). Catalysed by pseudouridylate synthase: RY45_17545.
UMP => Uracil. UMP + H2O <=> Uracil + D-Ribose 5-phosphate (R12955, EC 3.2.2.10). Catalysed by pyrimidine/purine-5'-nucleotide nucleosidase: RY45_06195.
Uridine => UMP. UTP + Uridine <=> UDP + UMP (R00967). Catalysed by uridine kinase: RY45_11680.
Uridine => UMP. GTP + Uridine <=> GDP + UMP (R00968, EC 2.7.1.48). Catalysed by uridine kinase: RY45_11680.
Uridine => UMP. ITP + Uridine <=> IDP + UMP (R00970). Catalysed by uridine kinase: RY45_11680.
Uridine => Uracil. Uridine + H2O <=> Uracil + D-Ribose (R01080, EC 3.2.2.3, 3.2.2.8). Catalysed by pyrimidine-specific ribonucleoside hydrolase: RY45_08000.
Uridine <=> Uracil. Uridine + Orthophosphate <=> Uracil + alpha-D-Ribose 1-phosphate (R01876, EC 2.4.2.2, 2.4.2.3). Catalysed by uridine phosphorylase: RY45_07990, RY45_16340; purine/pyrimidine-nucleoside phosphorylase: RY45_12140.
Uridine => UMP. dGTP + Uridine <=> dGDP + UMP (R01880). Catalysed by uridine kinase: RY45_11680.
Uridine => UMP. dTTP + Uridine <=> dTDP + UMP (R02097). Catalysed by uridine kinase: RY45_11680.
Uridine => UMP. dCTP + Uridine <=> dCDP + UMP (R02327). Catalysed by uridine kinase: RY45_11680.
Uridine => UMP. dUTP + Uridine <=> dUDP + UMP (R02332). Catalysed by uridine kinase: RY45_11680.
dUMP => dUDP. ATP + dUMP <=> ADP + dUDP (R02098, EC 2.7.4.9). Catalysed by dTMP kinase: RY45_11580.
dUMP => Deoxyuridine. dUMP + H2O <=> Deoxyuridine + Orthophosphate (R02102, EC 3.1.3.5, 3.1.3.89). Catalysed by 5'-nucleotidase: RY45_10275, RY45_16275; 5'-nucleotidase: RY45_13760; 5'/3'-nucleotidase: RY45_04630; 5'-deoxynucleotidase: RY45_12630; 5'-nucleotidase / UDP-sugar diphosphatase: RY45_05545.
Deoxyuridine => dUMP. ATP + Deoxyuridine <=> ADP + dUMP (R02099, EC 2.7.1.21). Catalysed by thymidine kinase: RY45_09905.
Deoxyuridine <=> Uracil. Deoxyuridine + Orthophosphate <=> Uracil + 2-Deoxy-D-ribose 1-phosphate (R02484, EC 2.4.2.3, 2.4.2.4). Catalysed by uridine phosphorylase: RY45_07990, RY45_16340; thymidine phosphorylase: RY45_18885.
dTMP => Thymidine. dTMP + H2O <=> Thymidine + Orthophosphate (R01569, EC 3.1.3.5, 3.1.3.89). Catalysed by 5'-nucleotidase: RY45_10275, RY45_16275; 5'-nucleotidase: RY45_13760; 5'/3'-nucleotidase: RY45_04630; 5'-deoxynucleotidase: RY45_12630; 5'-nucleotidase / UDP-sugar diphosphatase: RY45_05545.
Thymidine => dTMP. ATP + Thymidine <=> ADP + dTMP (R01567, EC 2.7.1.21). Catalysed by thymidine kinase: RY45_09905.
dTMP => Thymine. dTMP + H2O <=> Thymine + 2-Deoxy-D-ribose 1-phosphate (R12956, EC 3.2.2.10). Catalysed by pyrimidine/purine-5'-nucleotide nucleosidase: RY45_06195.
Thymidine <=> Thymine + 2-Deoxy-D-ribose 1-phosphate. Thymidine + Orthophosphate <=> Thymine + 2-Deoxy-D-ribose 1-phosphate (R01570, EC 2.4.2.2, 2.4.2.4). Catalysed by thymidine phosphorylase: RY45_18885; purine/pyrimidine-nucleoside phosphorylase: RY45_12140.
dTTP => dTMP. dTTP + H2O <=> dTMP + Diphosphate (R11323, EC 3.6.1.9). Catalysed by nucleoside triphosphate diphosphatase: mazG (RY45_04595).
UTP => UMP. UTP + H2O <=> UMP + Diphosphate (R00662, EC 3.6.1.9). Catalysed by nucleoside triphosphate diphosphatase: mazG.
UTP => dUTP. UTP + Formate <=> dUTP + CO2 + H2O (R11635, EC 1.1.98.6). Catalysed by ribonucleoside-triphosphate reductase (formate): RY45_06580.
CTP => CMP. CTP + H2O <=> CMP + Diphosphate (R00515, EC 3.6.1.9). Catalysed by nucleoside triphosphate diphosphatase: mazG.
CMP => Cytosine. CMP + H2O <=> Cytosine + D-Ribose 5-phosphate (R00510, EC 3.2.2.10). Catalysed by pyrimidine/purine-5'-nucleotide nucleosidase: RY45_06195.
Cytosine => Uracil. Cytosine + H2O <=> Uracil + Ammonia (R00974, EC 3.5.4.1). Catalysed by cytosine/creatinine deaminase: RY45_00680.
Cytosine <=> Cytidine. Cytidine + Orthophosphate <=> Cytosine + alpha-D-Ribose 1-phosphate (R02296, EC 2.4.2.2). Catalysed by purine/pyrimidine-nucleoside phosphorylase: RY45_12140.
Cytidine => CMP. ATP + Cytidine <=> ADP + CMP (R00513, EC 2.7.1.48). Catalysed by uridine kinase: RY45_11680.
CMP => Cytidine. CMP + H2O <=> Cytidine + Orthophosphate (R00511, EC 3.1.3.5). Catalysed by 5'-nucleotidase: RY45_10275, RY45_16275; 5'-nucleotidase: RY45_13760; 5'/3'-nucleotidase: RY45_04630; 5'-nucleotidase / UDP-sugar diphosphatase: RY45_05545.
Cytidine => CMP. UTP + Cytidine <=> UDP + CMP (R00516). Catalysed by uridine kinase: RY45_11680.
CMP <=> CDP. ATP + CMP <=> ADP + CDP (R00512, EC 2.7.4.25). Catalysed by CMP/dCMP kinase: RY45_09835.
dCMP => Deoxycytidine. dCMP + H2O <=> Deoxycytidine + Orthophosphate (R01664, EC 3.1.3.5, 3.1.3.89). Catalysed by 5'-nucleotidase: RY45_10275, RY45_16275; 5'-nucleotidase: RY45_13760; 5'/3'-nucleotidase: RY45_04630; 5'-deoxynucleotidase: RY45_12630; 5'-nucleotidase / UDP-sugar diphosphatase: RY45_05545.
dCMP <=> dCDP. ATP + dCMP <=> ADP + dCDP (R01665, EC 2.7.4.25). Catalysed by CMP/dCMP kinase: RY45_09835.
2'-Deoxy-5-hydroxymethylcytidine-5'-diphosphate => 2'-Deoxy-5-hydroxymethylcytidine-5'-triphosphate. 2'-Deoxy-5-hydroxymethylcytidine-5'-diphosphate + ATP <=> 2'-Deoxy-5-hydroxymethylcytidine-5'-triphosphate + ADP (R00139, EC 2.7.4.6). Catalysed by nucleoside-diphosphate kinase: RY45_09570.
Deoxycytidine => Deoxyuridine. Deoxycytidine + H2O <=> Deoxyuridine + Ammonia (R02485, EC 3.5.4.5). Catalysed by cytidine deaminase: RY45_10170.
dCTP => dUTP. dCTP + H2O <=> dUTP + Ammonia (R02325, EC 3.5.4.13). Catalysed by dCTP deaminase: RY45_11675.
Cytidine => CMP. GTP + Cytidine <=> GDP + CMP (R00517, EC 2.7.1.48). Catalysed by uridine kinase: RY45_11680.
Cytidine => CMP. dATP + Cytidine <=> dADP + CMP (R01548). Catalysed by uridine kinase: RY45_11680.
Cytidine => Uridine. Cytidine + H2O <=> Uridine + Ammonia (R01878, EC 3.5.4.5). Catalysed by cytidine deaminase: RY45_10170.
Cytidine => CMP. dGTP + Cytidine <=> dGDP + CMP (R02091). Catalysed by uridine kinase: RY45_11680.
Cytidine => Cytosine. Cytidine + H2O <=> Cytosine + D-Ribose (R02137, EC 3.2.2.8). Catalysed by pyrimidine-specific ribonucleoside hydrolase: RY45_08000.
Cytidine => CMP. dCTP + Cytidine <=> dCDP + CMP (R02371). Catalysed by uridine kinase: RY45_11680.
Cytidine => CMP. dUTP + Cytidine <=> dUDP + CMP (R02372). Catalysed by uridine kinase: RY45_11680.
CTP => dCTP. CTP + Formate <=> dCTP + CO2 + H2O (R11636, EC 1.1.98.6). Catalysed by ribonucleoside-triphosphate reductase (formate): RY45_06580.
5-Methylcytosine => Thymine. 5-Methylcytosine + H2O <=> Thymine + Ammonia (R01411, EC 3.5.4.1). Catalysed by cytosine/creatinine deaminase: RY45_00680.
2',3'-Cyclic UMP => 3'-UMP. 2',3'-Cyclic UMP + H2O <=> 3'-UMP (R03538, EC 3.1.4.16). Catalysed by 2',3'-cyclic-nucleotide 2'-phosphodiesterase / 3'-nucleotidase: cpdB (RY45_03235).
3'-UMP => Uridine. 3'-UMP + H2O <=> Uridine + Orthophosphate (R01877, EC 3.1.3.6). Catalysed by 2',3'-cyclic-nucleotide 2'-phosphodiesterase / 3'-nucleotidase: cpdB; 5'/3'-nucleotidase: RY45_04630.
2',3'-Cyclic CMP => 3'-CMP. 2',3'-Cyclic CMP + H2O <=> 3'-CMP (R03929, EC 3.1.4.16). Catalysed by 2',3'-cyclic-nucleotide 2'-phosphodiesterase / 3'-nucleotidase: cpdB.
3'-CMP => Cytidine. 3'-CMP + H2O <=> Cytidine + Orthophosphate (R02370, EC 3.1.3.6). Catalysed by 2',3'-cyclic-nucleotide 2'-phosphodiesterase / 3'-nucleotidase: cpdB; 5'/3'-nucleotidase: RY45_04630.

[Modules complete in this genome]
Pyrimidine ribonucleotide biosynthesis, UMP => UDP/UTP,CDP/CTP (M00052)
Deoxyribonucleotide biosynthesis, ADP/GDP/CDP/UDP => dATP/dGTP/dCTP/dUTP (M00053)
Pyrimidine deoxyribonucleotide biosynthesis, UDP => dTTP (M00938)
